One subsystem of SRR9220552.asm1 (Gibbons-Lab/2021_microbiome_course_data), a genome-scale metabolic model of an organism or community that the file does not name: 4 reactions and 3 genes.
The model file names no subsystems; reactions are grouped by the subsystem or pathway that their identifiers have in BiGG, VMH, KEGG or MetaCyc, so a group may be only a fragment of its pathway.

reaction | equation | compartment | EC | gene rule | PMID
L-aminoadipate-semialdehyde dehydrogenase (NADH) | L 2 Aminoadipate 6 semialdehyde + H2O + Nicotinamide adenine dinucleotide -> L 2 Aminoadipate + 2 H+ + Nicotinamide adenine dinucleotide - reduced | cytosol | 1.2.1.31 | - | -
2 aminoadipate transaminase | 2 Oxoadipate + L-Glutamate <-> L 2 Aminoadipate + 2-Oxoglutarate | cytosol | 2.6.1.39 | k141_25_8 or k141_33_893 | -
Glutaryl-CoA synthetase | ATP + Coenzyme A + Glutarate -> ADP + Glutaryl-CoA mitochondria + Phosphate | cytosol | 6.2.1.6 | k141_33_923 | -
Glutaryl CoAdihydrolipoamide S succinyltransferase | S-Glutaryldihydrolipoamide + Coenzyme A <-> Dihydrolipoamide + Glutaryl-CoA mitochondria | cytosol | 2.3.1.61 | - | -

Subsystem: Lysine metabolism